# De Novo Triacylglycerol Biosynthesis TG(i-20:0/i-17:0/17:0) (PW149595)

Organism: Mus musculus
Category: Metabolic
Propagated by homology from PW041414

## Reactions among these elements
1. Dihydroxyacetone phosphate + NADH => Glycerol 3-phosphate + NAD; catalyst: Glycerol-3-phosphate dehydrogenase [NAD(+)], cytoplasmic (Gpd1)
2. Isoeicosanoyl-CoA + Glycerol 3-phosphate => Coenzyme A + LysoPA(i-20:0/0:0); catalyst: Glycerol-3-phosphate acyltransferase (Gpam)
3. LysoPA(i-20:0/0:0) + Isoheptadecanoyl-CoA => Coenzyme A + PA(i-20:0/i-17:0); catalyst: 1-Acyl-sn-glycerol-3-phosphate acyltransferase (Agpat2)
4. PA(i-20:0/i-17:0) + Water => DG(i-20:0/i-17:0/0:0) + Phosphate; catalyst: Phosphatidate phosphatase (Lpin1)
5. DG(i-20:0/i-17:0/0:0) + Heptadecanoyl-CoA => TG(i-20:0/i-17:0/17:0) + Coenzyme A; catalyst: Diacylglycerol O-acyltransferase

## Proteins
Glycerol-3-phosphate dehydrogenase [NAD(+)], cytoplasmic (Gpd1, P13707)

## Metabolites
Coenzyme A; DG(i-20:0/i-17:0/0:0); Dihydroxyacetone phosphate; Glycerol 3-phosphate; Heptadecanoyl-CoA; Hydrogen Ion; Isoeicosanoyl-CoA; Isoheptadecanoyl-CoA; LysoPA(i-20:0/0:0); NAD; NADH; PA(i-20:0/i-17:0); Phosphate; TG(i-20:0/i-17:0/17:0); Water

## Description
A triglyceride (TG, triacylglycerol, TAG, or triacylglyceride) is an ester derived from glycerol and three fatty acids. Triglycerides are the main constituents of body fat in humans and other animals, as well as vegetable fat. They are also present in the blood to enable the bidirectional transference of adipose fat and blood glucose from the liver, and are a major component of human skin oils. (Wikipedia) De novo biosynthesis of triglycerides is also known as the phosphatidic acid pathway, and it is mainly associated with the liver and adipose tissue. All membrane-localized enzymes are coloured dark green in the image. First, dihydroxyacetone phosphate (or glycerone phosphate) from glycolysis is used by the cytosolic enzyme glycerol-3-phosphate dehydrogenase [NAD(+)] to synthesize sn-glycerol 3-phosphate. Second, the mitochondrial outer membrane enzyme glycerol-3-phosphate acyltransferase esterifies an acyl-group to the sn-1 position of sn-glycerol 3-phosphate to form 1-acyl-sn-glycerol 3-phosphate (lysophosphatidic acid or LPA). The next three steps are localized to the endoplasmic reticulum membrane. The enzyme 1-acyl-sn-glycerol-3-phosphate acyltransferase converts LPA into phosphatidic acid (1,2-diacyl-sn-glycerol 3-phosphate) by esterifying an acyl-group to the sn-2 position of the glycerol backbone. Next, magnesium-dependent phosphatidate phosphatase catalyzes the conversion of phosphatidic acid into diacylglycerol. Last, the enzyme diacylglycerol O-acyltransferase synthesizes triacylglycerol from diacylglycerol and a fatty acyl-CoA.